A KEGG organism pathway
Organism: Novilysobacter luteus (Prokaryotes > Bacteria > other Gammaproteobacteria > Novilysobacter)
Derived from the reference map by orthology, which does not show that the pathway is active here.

[Reaction sequence 1]
Step 1: Oxaloacetate + Acetyl-CoA => Citrate. Citrate + CoA <=> Acetyl-CoA + H2O + Oxaloacetate (R00351, EC 2.3.3.1, 2.3.3.5). Catalysed by citrate synthase: gltA (LYB30171_00600); 2-methylcitrate synthase: prpC_2 (LYB30171_02035).
Step 2: Citrate => Isocitrate. Citrate <=> cis-Aconitate + H2O (R01325, EC 4.2.1.3). Catalysed by aconitate hydratase: acn (LYB30171_01410). Then: Isocitrate <=> cis-Aconitate + H2O (R01900, EC 4.2.1.3). Catalysed by aconitate hydratase: acn. Alternatively: Citrate <=> Isocitrate (R01324, EC 4.2.1.3). Catalysed by aconitate hydratase: acn.
Step 3: Isocitrate => 2-Oxoglutarate. Isocitrate + NADP+ <=> Oxalosuccinate + NADPH + H+ (R01899, EC 1.1.1.42). Catalysed by isocitrate dehydrogenase: icd_1 (LYB30171_00072). Then: Oxalosuccinate <=> 2-Oxoglutarate + CO2 (R00268, EC 1.1.1.42). Catalysed by isocitrate dehydrogenase: icd_1. Alternatively: Isocitrate + NADP+ <=> 2-Oxoglutarate + CO2 + NADPH + H+ (R00267, EC 1.1.1.42). Catalysed by isocitrate dehydrogenase: icd_1. Alternatively: Isocitrate + NAD+ <=> 2-Oxoglutarate + CO2 + NADH + H+ (R00709, EC 1.1.1.41). Catalysed by isocitrate dehydrogenase (NAD+): icd_2 (LYB30171_01828).

[Reaction sequence 2]
Step 1: L-Glutamate => N-Acetyl-L-glutamate. Acetyl-CoA + L-Glutamate <=> CoA + N-Acetyl-L-glutamate (R00259, EC 2.3.1.1). Catalysed by bifunctional N-acetylglutamate synthase/kinase: argB (LYB30171_01057).
Step 2: N-Acetyl-L-glutamate => N-Acetyl-L-glutamate 5-phosphate. ATP + N-Acetyl-L-glutamate <=> ADP + N-Acetyl-L-glutamate 5-phosphate (R02649, EC 2.7.2.8). Catalysed by bifunctional N-acetylglutamate synthase/kinase: argB.
Step 3: N-Acetyl-L-glutamate 5-phosphate => N-Acetyl-L-glutamate 5-semialdehyde. N-Acetyl-L-glutamate 5-semialdehyde + Orthophosphate + NADP+ <=> N-Acetyl-L-glutamate 5-phosphate + NADPH + H+ (R03443, EC 1.2.1.38). Catalysed by N-acetyl-gamma-glutamyl-phosphate reductase: argC (LYB30171_01059).
Step 4: N-Acetyl-L-glutamate 5-semialdehyde => N-Acetylornithine. N-Acetylornithine + 2-Oxoglutarate <=> N-Acetyl-L-glutamate 5-semialdehyde + L-Glutamate (R02283, EC 2.6.1.11). Catalysed by acetylornithine/N-succinyldiaminopimelate aminotransferase: argD_1 (LYB30171_00567).
Step 5: N-Acetylornithine => L-Ornithine. N-Acetylornithine + H2O <=> Acetate + L-Ornithine (R00669, EC 3.5.1.16). Catalysed by acetylornithine deacetylase: argE' (LYB30171_01056).

[Further reactions]
- 3-Methyl-2-oxobutanoic acid <=> L-Valine. L-Valine + 2-Oxoglutarate <=> 3-Methyl-2-oxobutanoic acid + L-Glutamate (R01214, EC 2.6.1.42). Catalysed by branched-chain amino acid aminotransferase: ilvE (LYB30171_00716).
- (S)-3-Methyl-2-oxopentanoic acid <=> L-Isoleucine. L-Isoleucine + 2-Oxoglutarate <=> (S)-3-Methyl-2-oxopentanoic acid + L-Glutamate (R02199, EC 2.6.1.42). Catalysed by branched-chain amino acid aminotransferase: ilvE.
- 4-Phospho-L-aspartate => L-Aspartate 4-semialdehyde. L-Aspartate 4-semialdehyde + Orthophosphate + NADP+ <=> 4-Phospho-L-aspartate + NADPH + H+ (R02291, EC 1.2.1.11). Catalysed by aspartate-semialdehyde dehydrogenase: asd2 (LYB30171_01578).
- 2-Oxoglutarate <=> L-Glutamate. L-Alanine + 2-Oxoglutarate <=> Pyruvate + L-Glutamate (R00258, EC 2.6.1.2). Catalysed by alanine-synthesizing transaminase: alaA (LYB30171_00350).
- Links 2-Oxoglutarate + L-Phenylalanine and L-Glutamate + Phenylpyruvate. L-Phenylalanine + 2-Oxoglutarate <=> Phenylpyruvate + L-Glutamate (R00694, EC 2.6.1.1). Catalysed by aspartate aminotransferase: LYB30171_02038.
- Links 2-Oxoglutarate + L-Tyrosine and L-Glutamate + 3-(4-Hydroxyphenyl)pyruvate. L-Tyrosine + 2-Oxoglutarate <=> 3-(4-Hydroxyphenyl)pyruvate + L-Glutamate (R00734, EC 2.6.1.1). Catalysed by aspartate aminotransferase: LYB30171_02038.
- 2-Oxoglutarate => Succinyl-CoA. 2-Oxoglutarate + CoA + NAD+ <=> Succinyl-CoA + CO2 + NADH + H+ (R08549, EC 1.2.1.105). Catalysed by 2-oxoglutarate dehydrogenase E1 component: sucA (LYB30171_01489); dihydrolipoyl dehydrogenase: sthA (LYB30171_00425), lpd (LYB30171_01491); 2-oxoglutarate dehydrogenase E2 component (dihydrolipoamide succinyltransferase): sucB (LYB30171_01490).
- 2-Oxoadipate => Glutaryl-CoA. 2-Oxoadipate + CoA + NAD+ <=> Glutaryl-CoA + CO2 + NADH + H+ (R01933, EC 1.2.1.-). Catalysed by dihydrolipoyl dehydrogenase: sthA, lpd; 2-oxoglutarate dehydrogenase E2 component (dihydrolipoamide succinyltransferase): sucB.
- Pyruvate => Acetyl-CoA. Pyruvate + CoA + NAD+ <=> Acetyl-CoA + CO2 + NADH + H+ (R00209, EC 1.2.1.104). Catalysed by pyruvate dehydrogenase E1 component: aceE (LYB30171_00355); dihydrolipoyl dehydrogenase: sthA, lpd; pyruvate dehydrogenase E2 component (dihydrolipoyllysine-residue acetyltransferase): LYB30171_00423.
- 3-Methyl-2-oxobutanoic acid => 2-Methylpropanoyl-CoA. 3-Methyl-2-oxobutanoic acid + CoA + NAD+ <=> 2-Methylpropanoyl-CoA + CO2 + NADH + H+ (R01210, EC 1.2.1.25). Catalysed by 2-oxoisovalerate dehydrogenase E1 component subunit alpha: pdhA (LYB30171_02352); 2-oxoisovalerate dehydrogenase E1 component subunit beta: pdhB (LYB30171_02353); dihydrolipoyl dehydrogenase: sthA, lpd; 2-oxoisovalerate dehydrogenase E2 component (dihydrolipoyl transacylase): pdhC (LYB30171_02354); 2-oxoisovalerate dehydrogenase E1 component: dxs_2 (LYB30171_01262).
- 2-Oxobutanoate <=> (S)-2-Aminobutanoate. (S)-2-Aminobutanoate + 2-Oxoglutarate <=> 2-Oxobutanoate + L-Glutamate (R10991, EC 2.6.1.42). Catalysed by branched-chain amino acid aminotransferase: ilvE.
- (S)-3-Methyl-2-oxopentanoic acid => (S)-2-Methylbutanoyl-CoA. (S)-3-Methyl-2-oxopentanoic acid + CoA + NAD+ <=> (S)-2-Methylbutanoyl-CoA + CO2 + NADH + H+ (R03171, EC 1.2.1.25). Catalysed by 2-oxoisovalerate dehydrogenase E1 component subunit alpha: pdhA; 2-oxoisovalerate dehydrogenase E1 component subunit beta: pdhB; dihydrolipoyl dehydrogenase: sthA, lpd; 2-oxoisovalerate dehydrogenase E2 component (dihydrolipoyl transacylase): pdhC; 2-oxoisovalerate dehydrogenase E1 component: dxs_2.
- Oxaloacetate <=> L-Aspartate. L-Aspartate + 2-Oxoglutarate <=> Oxaloacetate + L-Glutamate (R00355, EC 2.6.1.1). Catalysed by aspartate aminotransferase: LYB30171_02038.
- 4-Methyl-2-oxopentanoate <=> L-Leucine. L-Leucine + 2-Oxoglutarate <=> 4-Methyl-2-oxopentanoate + L-Glutamate (R01090, EC 2.6.1.42). Catalysed by branched-chain amino acid aminotransferase: ilvE.
- 4-Methyl-2-oxopentanoate => 3-Methylbutanoyl-CoA. 4-Methyl-2-oxopentanoate + CoA + NAD+ <=> 3-Methylbutanoyl-CoA + CO2 + NADH + H+ (R01651, EC 1.2.1.25). Catalysed by 2-oxoisovalerate dehydrogenase E1 component subunit alpha: pdhA; 2-oxoisovalerate dehydrogenase E1 component subunit beta: pdhB; dihydrolipoyl dehydrogenase: sthA, lpd; 2-oxoisovalerate dehydrogenase E2 component (dihydrolipoyl transacylase): pdhC; 2-oxoisovalerate dehydrogenase E1 component: dxs_2.
- Links 2-Oxo-5-methylthiopentanoic acid and Homomethionine. 2-Oxo-5-methylthiopentanoic acid + L-Amino acid <=> Homomethionine + 2-Oxo acid (R08622, EC 2.6.1.-). Catalysed by branched-chain amino acid aminotransferase: ilvE.
- Links 2-Oxo-6-methylthiohexanoic acid and Dihomomethionine. 2-Oxo-6-methylthiohexanoic acid + L-Amino acid <=> Dihomomethionine + 2-Oxo acid (R08626, EC 2.6.1.-). Catalysed by branched-chain amino acid aminotransferase: ilvE.

The pathway described above: 2-Oxocarboxylic acid metabolism - Novilysobacter luteus
KEGG pathway llz01210
Class: Pathway map

[Modules complete in this genome]
- Ornithine biosynthesis, glutamate => ornithine (M00028)
- Citrate cycle, first carbon oxidation, oxaloacetate => 2-oxoglutarate (M00010)
- Citrate cycle, second carbon oxidation, 2-oxoglutarate => oxaloacetate (M00011)
- Pyruvate oxidation, pyruvate => acetyl-CoA (M00307)
